A KEGG organism pathway
Organism: Janthinobacterium sp. LM6 (Prokaryotes > Bacteria > Betaproteobacteria > Janthinobacterium)
Projected from a reference pathway through KEGG orthologs, so not all of it need apply to this organism.

## Interactions and regulation (reference wiring, genes placed by orthology)
BZG29_04605 [ptsI] activates BZG29_04600 [ptsH] by phosphorylation.
BZG29_04600 [ptsH] activates BZG29_04595 [manXa] by phosphorylation.
BZG29_04595 [manXa] is linked to D-Mannose 6-phosphate (relation type not given).
D-Mannose is linked to BZG29_04595 [manXa] (relation type not given).
Nitrogen is linked to BZG29_03660 [ptsN] (relation type not given).

## Genes
BZG29_04605: phosphoenolpyruvate--protein phosphotransferase [K08483; EC 2.7.3.9]
BZG29_04600: phosphocarrier protein HPr [K02784]
BZG29_04595: PTS fructose transporter subunit IIA [K02793; EC 2.7.1.191]
BZG29_03660: PTS sugar transporter subunit IIA [K02806; EC 2.7.1.-]

The pathway described above: Phosphotransferase system (PTS) - Janthinobacterium sp. LM6
KEGG pathway jal02060
Class: Environmental Information Processing > Membrane transport

The phosphoenolpyruvate (PEP)-dependent phosphotransferase system (PTS) is a major mechanism used by bacteria for uptake of carbohydrates, particularly hexoses, hexitols, and disaccharides, where the source of energy is from PEP. The PTS consists of two general components, enzyme I (EI) and histidine phosphocarrier protein (HPr), and of membrane-bound sugar specific permeases (enzymes II). Each enzyme II (EII) complex consists of one or two hydrophobic integral membrane domains (domains C and D) and two hydrophilic domains (domains A and B). EII complexes may exist as distinct proteins or as a single multidomain protein. The PTS catalyzes the uptake of carbohydrates and their conversion into their respective phosphoesters during transport. There are four successive phosphoryl transfers in the PTS. Initial autophosphorylation of EI, using PEP as a substrate, is followed by transfer of the phosphoryl group from EI to HPr. EIIA catalyzes the self-phosphoryl transfer from HPr after which the phosphoryl group is transferred to histidine or cysteine residues of EIIB. The sugar is transported through the membrane-bound EIIC and is phosphorylated by the appropriate sugar-specific EIIB.
